Phospholipid Biosynthesis CL(19:0cycw7/15:0cycw5/18:1(9Z)/19:0cycw7) (SMP0650174)

Organism: Pseudomonas aeruginosa
Category: Metabolite Pathway / Metabolic
Propagated by homology from SMP0001320

Description
Phospholipids are membrane components in E. coli. The major phospholipids of E. coli are phosphatidylethanolamine, phosphatidylglycerol, and cardiolipin. All phospholipids contain sn-glycerol-3-phosphate esterified with fatty acids at the sn-1 and sn-2 positions. The reaction starts from a glycerone phosphate (dihydroxyacetone phosphate) produced in glycolysis. The glycerone phosphate is transformed into an sn-glycerol 3-phosphate (glycerol 3 phosphate) by NADPH-driven glycerol-3-phosphate dehydrogenase. sn-Glycerol 3-phosphate is transformed to a 1-acyl-sn-glycerol 3-phosphate (lysophosphatidic acid). This can be achieved by an sn-glycerol-3-phosphate acyltransferase that interacts either with a long-chain acyl-CoA or with an acyl-[acp]. The 1-acyl-sn-glycerol 3-phosphate is transformed into a 1,2-diacyl-sn-glycerol 3-phosphate (phosphatidic acid) through a 1-acylglycerol-3-phosphate O-acyltransferase. This compound is then converted into a CPD-diacylglycerol through a CTP phosphatidate cytididyltransferase. CPD-diacylglycerol can be transformed either into an L-1-phosphatidylserine or an L-1-phosphatidylglycerol-phosphate through a phosphatidylserine synthase or a phosphatidylglycerophosphate synthase, respectively. The L-1-phosphatidylserine transforms into L-1-phosphatidylethanolamine through a phosphatidylserine decarboxylase. On the other hand, L-1-phosphatidylglycerol-phosphate gets transformed into an L-1-phosphatidyl-glycerol through a phosphatidylglycerophosphatase. These 2 products combine to produce a cardiolipin and an ethanolamine. The L-1 phosphatidyl-glycerol can also interact with cardiolipin synthase resulting in a glycerol and a cardiolipin.